One subsystem of Path2Models BMID000000142597, a genome-scale metabolic model of Escherichia coli O104:H4 (strain 2009EL-2071): 5 reactions and 5 genes.
The model assigns no subsystems; reactions are grouped by the KEGG pathway of their KEGG reaction, so a group may be only a fragment of its pathway. Arrows are two-way because the pipeline did not curate directions.

- H(+) + beta-D-glucose 6-phosphate(2-) + ADP ⇌ ATP + D-glucopyranose in the intracellular. ATP:D-glucose 6-phosphotransferase (EC 2.7.1.1, 2.7.1.2), encoded by O3O_18220. KEGG R00299.
- H2O + 1D-myo-inositol 3-phosphate(2-) ⇌ myo-inositol + phosphate in the intracellular. 1D-myo-Inositol 3-phosphate phosphohydrolase (EC 3.1.3.25), encoded by O3O_18900. KEGG R01187.
- H2O + dTDP-4-dehydro-6-deoxy-alpha-D-glucose ⇌ dTDP-alpha-D-glucose in the intracellular. dTDPglucose 4,6-hydro-lyase (EC 4.2.1.46), encoded by O3O_00415. KEGG R06513.
- H(+) + diphosphate(3-) + dTDP-alpha-D-glucose ⇌ H(+) + dTTP(3-) + alpha-D-glucose 1-phosphate(2-) in the intracellular. dTTP:alpha-D-glucose-1-phosphate thymidylyltransferase (EC 2.7.7.24, 2.7.7.33), encoded by O3O_00420. KEGG R02328.
- beta-D-glucose 6-phosphate(2-) ⇌ alpha-D-glucose 1-phosphate(2-) in the intracellular. alpha-D-Glucose 1-phosphate 1,6-phosphomutase (EC 5.4.2.2, 5.4.2.5), encoded by O3O_07100. KEGG R08639.

Subsystem: Streptomycin biosynthesis